AGORA2 Salmonella enterica subsp enterica serovar Enteritidis str CDC 2010K 1457: Vitamin B2 metabolism
Organism: Salmonella enterica subsp enterica serovar Enteritidis str CDC 2010K 1457
13 reactions and 13 genes.

1. 3,4-Dihydroxy-2-butanone-4-phosphate synthase, EC 4.1.99.12
   D-ribulose 5-phosphate(2-) => 3,4-dihydroxy-2-butanone 4-phosphate + Formate + H+  (cytosol)
   Genes: 885386.3.4178_6.peg

2. riboflavin synthase, EC 2.5.1.9
   4-(1-D-Ribitylamino)-5-aminouracil + 3,4-dihydroxy-2-butanone 4-phosphate => 6,7-Dimethyl-8-(1-D-ribityl)lumazine + 2 H2O + phosphate  (cytosol)
   Genes: 885386.3.1184_8.peg

3. riboflavin synthase, EC 2.5.1.9
   2 6,7-Dimethyl-8-(1-D-ribityl)lumazine => 4-(1-D-Ribitylamino)-5-aminouracil + Riboflavin  (cytosol)
   Genes: 885386.3.2563_10.peg

4. Riboflavin Kinase, EC 2.7.1.26
   ATP + Riboflavin => ADP + FMN + H+  (cytosol)
   Genes: 885386.3.1738_19_17.peg

5. FMN Adenylyltransferase, EC 2.7.7.2
   ATP + FMN + H+ => FAD + Diphosphate  (cytosol)
   Genes: 885386.3.1738_19_17.peg

6. diaminohydroxyphosphoribosylaminopryrimidine deaminase (25drapp), EC 3.5.4.26
   2,5-Diamino-6-(ribosylamino)-4-(3H)-pyrimidinone 5-phosphate + H2O + H+ => 5-Amino-6-(5-phosphoribosylamino)uracil + Ammonium  (cytosol)
   Genes: 885386.3.1183_2_5.peg

7. 5-amino-6-(5-phosphoribosylamino)uracil reductase, EC 1.1.1.193
   5-Amino-6-(5-phosphoribosylamino)uracil + H+ + NADPH => 5-Amino-6-(5-phosphoribitylamino)uracil + NADP+  (cytosol)
   Genes: 885386.3.1183_2_5.peg

8. pyrimidine phosphatase, EC 3.1.3.-
   5-Amino-6-(5-phosphoribitylamino)uracil + H2O => 4-(1-D-Ribitylamino)-5-aminouracil + phosphate  (cytosol)

9. Ferroxidase, EC 1.16.3.1
   4 Fe2+ + 4 H+ + O2 => 4 Fe3+ + 2 H2O  (cytosol)
   Genes: SEEE1457_RS25860

10. GTP cyclohydrolase II, EC 3.5.4.25
   GTP + 3 H2O => 2,5-Diamino-6-hydroxy-4-(5-phosphoribosylamino)-pyrimidine + Formate + 2 H+ + Diphosphate  (cytosol)
   Genes: 885386.3.2236.peg

11. diaminohydroxyphosphoribosylaminopyrimidine deaminase, EC 3.5.4.26
   2,5-Diamino-6-hydroxy-4-(5-phosphoribosylamino)-pyrimidine + H2O + H+ => 5-Amino-6-(5-phosphoribosylamino)uracil + Ammonium  (cytosol)
   Genes: SEEE1457_RS29550 and SEEE1457_RS29550

12. GTP diphosphokinase, EC 2.7.6.5
   ATP + GTP => AMP + Guanosine 3-diphosphate 5-triphosphate + H+  (cytosol)
   Genes: SEEE1457_RS44680 or SEEE1457_RS31075

13. 5-Nucleotidase (dTMP), EC 3.1.3.35, 3.1.3.5, 3.1.3.89
   H2O + NMN => phosphate + N-Ribosylnicotinamide  (cytosol)
   Genes: (SEEE1457_RS32020 or SEEE1457_RS40525) or SEEE1457_RS41335

Genes: 885386.3.1183_2_5.peg, 885386.3.4178_6.peg, SEEE1457_RS29550, SEEE1457_RS25860, 885386.3.1738_19_17.peg, 885386.3.2236.peg, SEEE1457_RS44680, SEEE1457_RS31075, SEEE1457_RS32020, SEEE1457_RS40525, SEEE1457_RS41335, 885386.3.1184_8.peg, 885386.3.2563_10.peg